One subsystem of No description (dengxiao01/model_contorl), a genome-scale metabolic model of Halobacterium salinarum NRC-1: 8 reactions and 10 genes.
The model file names no subsystems; reactions are grouped by the subsystem or pathway that their identifiers have in BiGG, VMH, KEGG or MetaCyc, so a group may be only a fragment of its pathway.

1. mnxr104378, EC 1.1.1.25, 1.1.1.282
   H(+) + 3-dehydroshikimate + NADPH <-> NADP(+) + shikimate  (generic compartment 1)
   Genes: aroE;VNG_0382G
   Rhea 17737, 17738; KEGG R02413; MetaNetX MNXR104378

2. mnxr104379, EC 2.7.1.71
   3-phosphoshikimate + H(+) + ADP <-> ATP + shikimate  (generic compartment 1)
   Genes: aroK;VNG_1245C
   Rhea 13121, 13122; KEGG R02412; MetaNetX MNXR104379

3. mnxr145290, EC 4.1.1.48
   CO2 + (1S,2R)-1-C-(indol-3-yl)glycerol 3-phosphate + H2O <-> 1-(2-carboxyphenylamino)-1-deoxy-D-ribulose 5-phosphate + H(+)  (generic compartment 1)
   Genes: trpC;VNG_0305G
   Rhea 23476, 23477; KEGG R03508; MetaNetX MNXR145290

4. mnxr146590, EC 4.1.99.1
   pyruvate + NH4(+) + indole <-> L-tryptophan + H2O  (generic compartment 1)
   Genes: tnaA;VNG_2373G
   Rhea 19553, 19554; KEGG R00673; MetaNetX MNXR146590

5. mnxr153359, EC 4.2.1.10
   3-dehydroshikimate + H2O <-> 3-dehydroquinate  (generic compartment 1)
   Genes: aroD;VNG_0314G
   Rhea 21096, 21097; KEGG R03084; MetaNetX MNXR153359

6. mnxr190678, EC 2.4.2.18
   5-phospho-alpha-D-ribose 1-diphosphate + anthranilate <-> diphosphate + N-(5-phospho-beta-D-ribosyl)anthranilate  (generic compartment 1)
   Genes: trpD;trpD1;VNG_1649G
   Rhea 11768, 11769; KEGG R01073; MetaNetX MNXR190678

7. mnxr95843, EC 4.1.3.27
   anthranilate + H(+) + pyruvate + L-glutamate <-> chorismate + L-glutamine  (generic compartment 1)
   Genes: trpE1;VNG_1647G or trpE2;VNG_0384G or trpG;VNG_1646G
   Rhea 21732, 21733; KEGG R00986; MetaNetX MNXR95843

8. mnxr96709, EC 4.2.3.5
   5-O-(1-carboxyvinyl)-3-phosphoshikimate <-> chorismate + phosphate  (generic compartment 1)
   Genes: aroC;VNG_1230G
   Rhea 21020, 21021; KEGG R01714; MetaNetX MNXR96709

Subsystem: Tyrosine, Tryptophan, and Phenylalanine Metabolism